MetaCyc:L-leucine biosynthesis in an organism or community that the file does not name
Subsystem of Model Exported from COBRA Toolbox (emilpaulitz/PCM), a genome-scale metabolic model of an organism or community that the file does not name. It holds 6 reactions and 13 genes.

- alpha-Ketoglutarate, 2-Oxoglutarate + L-Leucine <=> Glutamate + 4-Methyl-2-oxopentanoate in the chloroplast. L-Leucine:2-oxoglutarate aminotransferase (EC 2.6.1.42), encoded by LOC119987172 or LOC120011724 or lcl_NC_052236.1_prot_XP_038701949.1_15 or lcl_NC_052236.1_prot_XP_038701952.1_19 or lcl_NC_052236.1_prot_XP_038701954.1_20 or lcl_NC_052236.1_prot_XP_038701955.1_21.
- H2O, water + [FA0705] CoA 2:0 [Acetyl coenzyme A] + 3-Methyl-2-oxobutanoate => CoA + H+, proton + alpha-Isopropylmalate in the chloroplast. acetyl-CoA:3-methyl-2-oxobutanoate C-acetyltransferase (thioester-hydrolysing, carboxymethyl-forming); (EC 2.3.3.13), encoded by LOC120001240 or LOC120013720 or lcl_NC_052233.1_prot_XP_038721555.1_259 or lcl_NC_052238.1_prot_XP_038705390.1_2108.
- 2 H+, proton + alpha-Isopropylmalate <=> H2O, water + 2-Isopropylmaleate in the chloroplast. 2-Isopropylmalate hydro-lyase (EC 4.2.1.33), encoded by At2g43090 and lcl_NC_052232.1_prot_XP_038699796.1_549.
- 2 H+, proton + (2R,3S)-3-Isopropylmalate <=> H2O, water + 2-Isopropylmaleate in the chloroplast. 3-Isopropylmalate hydro-lyase (EC 4.2.1.33), encoded by At2g43090 and lcl_NC_052232.1_prot_XP_038699796.1_549.
- NAD+ + H+, proton + (2R,3S)-3-Isopropylmalate => NADH + (2S)-2-Isopropyl-3-oxosuccinate in the chloroplast. (2R,3S)-3-isopropylmalate:NAD+ oxidoreductase (EC 1.1.1.85), encoded by LOC120006849.
- (2S)-2-Isopropyl-3-oxosuccinate => CO2, carbon dioxide + H+, proton + 4-Methyl-2-oxopentanoate in the chloroplast. 2-Oxo-4-methyl-3-carboxypentanoate decarboxylation (EC 1.1.1.85), encoded by LOC120006849.

Genes: LOC119987172, LOC120011724, lcl_NC_052236.1_prot_XP_038701949.1_15, lcl_NC_052236.1_prot_XP_038701952.1_19, lcl_NC_052236.1_prot_XP_038701954.1_20, lcl_NC_052236.1_prot_XP_038701955.1_21, LOC120001240, LOC120013720, lcl_NC_052233.1_prot_XP_038721555.1_259, lcl_NC_052238.1_prot_XP_038705390.1_2108, LOC120006849, At2g43090, lcl_NC_052232.1_prot_XP_038699796.1_549